One subsystem of Path2Models BMID000000141240, a genome-scale metabolic model of Moorella thermoacetica (strain ATCC 39073): 37 reactions and 64 genes.
The model assigns no subsystems; reactions are grouped by the KEGG pathway of their KEGG reaction, so a group may be only a fragment of its pathway. Arrows are two-way because the pipeline did not curate directions.

1. 2-(Nomega-L-arginino)succinate arginine-lyase (fumarate-forming), EC 4.3.2.1
   L-argininium(1+) + fumarate(2-) ⇌ (N(omega)-L-arginino)succinate(1-)  (intracellular)
   Genes: Moth_2284 or MetaCyc_GH0A_2365_MONOMER
   KEGG R01086

2. L-Citrulline:L-aspartate ligase (AMP-forming), EC 6.3.4.5
   H(+) + diphosphate(3-) + AMP + (N(omega)-L-arginino)succinate(1-) ⇌ L-citrulline zwitterion + ATP + L-aspartate(1-)  (intracellular)
   Genes: Moth_2285 or MetaCyc_GH0A_2366_MONOMER
   KEGG R01954

3. Carbamoyl-phosphate:L-ornithine carbamoyltransferase, EC 2.1.3.3
   H(+) + L-citrulline zwitterion + phosphate ⇌ L-ornithinium(1+) + carbamoyl phosphate(2-)  (intracellular)
   Genes: Moth_2286 or MetaCyc_GH0A_2072_MONOMER or MetaCyc_GH0A_2367_MONOMER
   KEGG R01398

4. N2-Acetyl-L-ornithine:L-glutamate N-acetyltransferase, EC 2.3.1.35
   L-ornithinium(1+) + N-acetyl-L-glutamate(2-) ⇌ N(2)-acetyl-L-ornithine zwitterion + L-glutamate  (intracellular)
   Genes: Moth_2289 or MetaCyc_GH0A_2370_MONOMER
   KEGG R02282

5. N2-Acetyl-L-ornithine:2-oxoglutarate aminotransferase, EC 2.6.1.11
   2-oxoglutarate + N(2)-acetyl-L-ornithine zwitterion ⇌ 2-acetamido-5-oxopentanoate + L-glutamate  (intracellular)
   Genes: Moth_2287 or MetaCyc_GH0A_2368_MONOMER
   KEGG R02283

6. N-acetyl-L-glutamate-5-semialdehyde:NADP+ 5-oxidoreductase (phosphrylating), EC 1.2.1.38
   H(+) + N-acetyl-L-gamma-glutamyl phosphate(3-) + NADPH ⇌ 2-acetamido-5-oxopentanoate + NADP(+) + phosphate  (intracellular)
   Genes: Moth_2290 or MetaCyc_GH0A_2371_MONOMER
   KEGG R03443

7. L-Proline:NADP+ 5-oxidoreductase, EC 1.5.1.2
   2 H(+) + (S)-1-pyrroline-5-carboxylate + NADPH ⇌ L-proline + NADP(+)  (intracellular)
   Genes: Moth_0860 or MetaCyc_GH0A_896_MONOMER
   KEGG R01251

8. trans-4-Hydroxy-L-proline:NADP+ 5-oxidoreductase, EC 1.5.1.12, 1.5.1.2
   H(+) + H(+) + NADPH + 1-pyrroline-3-hydroxy-5-carboxylate ⇌ NADP(+) + trans-4-hydroxy-L-proline zwitterion  (intracellular)
   Genes: Moth_0860
   KEGG R03293

9. trans-4-Hydroxy-L-proline:NAD+ 5-oxidoreductase, EC 1.5.1.12, 1.5.1.2
   H(+) + H(+) + NADH(2-) + 1-pyrroline-3-hydroxy-5-carboxylate ⇌ NAD(+) + trans-4-hydroxy-L-proline zwitterion  (intracellular)
   Genes: Moth_0860
   KEGG R03291

10. trans-4-Hydroxy-L-proline:(acceptor) oxidoreductase, EC 1.5.-.-, 1.5.1.12, 1.5.99.8
   H(+) + FADH2 + 1-pyrroline-3-hydroxy-5-carboxylate ⇌ trans-4-hydroxy-L-proline zwitterion + FAD  (intracellular)
   Genes: Moth_0860
   KEGG R03295

11. L-Proline:NAD+ 5-oxidoreductase, EC 1.5.1.2, 1.5.99.8
   H(+) + H(+) + NADH(2-) + (S)-1-pyrroline-5-carboxylate ⇌ L-proline + NAD(+)  (intracellular)
   Genes: Moth_0860
   KEGG R01248

12. L-glutamate:NAD+ oxidoreductase (deaminating), EC 1.4.1.2, 1.4.1.3, 1.4.1.4
   H2O + NAD(+) + L-glutamate ⇌ H(+) + NADH(2-) + NH4(+) + 2-oxoglutarate  (intracellular)
   Genes: Moth_1490 or Moth_1517
   KEGG R00243

13. L-erythro-4-hydroxyglutamate:2-oxoglutarate aminotransferase, EC 2.6.1.1, 2.6.1.23
   2-oxoglutarate + 4-hydroxy-L-glutamate(1-) ⇌ L-glutamate + D-4-hydroxy-2-oxoglutarate  (intracellular)
   Genes: Moth_1490
   KEGG R05052

14. D-4-Hydroxy-2-oxoglutarate glyoxylate-lyase, EC 4.1.1.3, 4.1.2.14, 4.1.3.16
   pyruvate + glyoxylate ⇌ D-4-hydroxy-2-oxoglutarate  (intracellular)
   Genes: Moth_1525 or Moth_0420
   KEGG R00471

15. D-Aspartate:2-oxoglutarate aminotransferase, EC 2.6.1.21
   4-hydroxy-L-glutamate(1-) + oxaloacetate ⇌ D-4-hydroxy-2-oxoglutarate + D-aspartate(1-)  (intracellular)
   Genes: Moth_1490
   KEGG R05053

16. L-Glutamate:ammonia ligase (ADP-forming), EC 6.3.1.2
   H(+) + L-glutamine zwitterion + ADP + phosphate ⇌ NH4(+) + ATP + L-glutamate  (intracellular)
   Genes: Moth_1294 or Moth_1297 or Moth_1764 or Moth_2299 or MetaCyc_GH0A_1348_MONOMER or MetaCyc_GH0A_1351_MONOMER or MetaCyc_GH0A_1826_MONOMER or MetaCyc_GH0A_2380_MONOMER
   KEGG R00253

17. acetyl-CoA:L-glutamate N-acetyltransferase, EC 2.1.4.1, 2.3.1.1
   H(+) + CoA + N-acetyl-L-glutamate(2-) ⇌ acetyl-CoA(4-) + L-glutamate  (intracellular)
   Genes: Moth_2289 or MetaCyc_GH0A_2370_MONOMER
   KEGG R00259

18. ATP:L-glutamate 5-phosphotransferase, EC 2.7.2.11
   ATP + L-glutamate ⇌ L-gamma-glutamyl phosphate(2-) + ADP  (intracellular)
   Genes: Moth_0562 or MetaCyc_GH0A_594_MONOMER
   KEGG R00239

19. L-glutamate-5-semialdehyde:NADP+ 5-oxidoreductase (phosphorylating), EC 1.2.1.41
   H(+) + L-gamma-glutamyl phosphate(2-) + NADPH ⇌ L-glutamic 5-semialdehyde zwitterion + NADP(+) + phosphate  (intracellular)
   Genes: Moth_0563 or MetaCyc_GH0A_595_MONOMER
   KEGG R03313

20. R03314
   H(+) + H2O + (S)-1-pyrroline-5-carboxylate ⇌ L-glutamic 5-semialdehyde zwitterion  (intracellular)
   KEGG R03314

21. L-Glutamate:NADP+ oxidoreductase (deaminating), EC 1.4.1.13, 1.4.1.2, 1.4.1.3, 1.4.1.4
   H2O + NADP(+) + L-glutamate ⇌ H(+) + NH4(+) + 2-oxoglutarate + NADPH  (intracellular)
   Genes: Moth_1490 or Moth_1517 or MetaCyc_GH0A_1343_MONOMER or MetaCyc_GH0A_1346_MONOMER or MetaCyc_GH0A_1347_MONOMER
   KEGG R00248

22. putrescine:2-oxoglutarate aminotransferase, EC 2.6.1.29, 2.6.1.82
   putrescine + 2-oxoglutarate ⇌ 4-ammoniobutanal + L-glutamate  (intracellular)
   Genes: Moth_1785
   KEGG R01155

23. L-Glutamine amidohydrolase, EC 1.4.1.13, 1.4.7.1, 3.5.1.2, 3.5.1.38, 4.3.3.6, 6.3.5.4, 6.3.5.5
   H2O + L-glutamine zwitterion ⇌ NH4(+) + L-glutamate  (intracellular)
   Genes: Moth_1294 or Moth_1297 or Moth_1764 or Moth_2299 or MetaCyc_GH0A_9_MONOMER or MetaCyc_GH0A_917_MONOMER or MetaCyc_GH0A_918_MONOMER or MetaCyc_GH0A_1226_MONOMER or MetaCyc_GH0A_2094_MONOMER or MetaCyc_GH0A_789_MONOMER or MetaCyc_GH0A_1343_MONOMER or MetaCyc_GH0A_1346_MONOMER or MetaCyc_GH0A_1347_MONOMER or MetaCyc_GH0A_1353_MONOMER
   KEGG R00256

24. ATP:carbamate phosphotransferase, EC 2.7.2.2
   2 H(+) + carbamoyl phosphate(2-) + ADP ⇌ CO(2) + NH4(+) + ATP  (intracellular)
   Genes: Moth_1948 or Moth_2117 or MetaCyc_GH0A_2021_MONOMER or MetaCyc_GH0A_2196_MONOMER
   KEGG R00150

25. S-adenosyl-L-methionine carboxy-lyase [(5-deoxy-5-adenosyl)(3-aminopropyl)methylsulfonium-forming], EC 4.1.1.50
   H(+) + S-adenosyl-L-methionine ⇌ CO(2) + S-adenosylmethioninaminium  (intracellular)
   Genes: Moth_1282 or MetaCyc_GH0A_1335_MONOMER
   KEGG R00178

26. S-adenosylmethioninamine:putrescine 3-aminopropyltransferase, EC 2.5.1.16
   H(+) + spermidine(3+) + 5'-S-methyl-5'-thioadenosine ⇌ putrescine + S-adenosylmethioninaminium  (intracellular)
   Genes: Moth_1816 or MetaCyc_GH0A_1884_MONOMER
   KEGG R01920

27. S-adenosylmethioninamine:spermidine 3-aminopropyltransferase, EC 2.5.1.16, 2.5.1.22
   H(+) + 5'-S-methyl-5'-thioadenosine + spermine(4+) ⇌ spermidine(3+) + S-adenosylmethioninaminium  (intracellular)
   Genes: Moth_1816
   KEGG R02869

28. Agmatine amidinohydrolase, EC 3.5.3.11
   H2O + agmatinium(2+) ⇌ urea + putrescine  (intracellular)
   Genes: Moth_1815 or MetaCyc_GH0A_1883_MONOMER
   KEGG R01157

29. Creatine amidinohydrolase, EC 3.5.3.3
   H2O + creatine zwitterion ⇌ urea + sarcosine  (intracellular)
   Genes: MetaCyc_GH0A_1597_MONOMER
   KEGG R01566

30. L-arginine carboxy-lyase (agmatine-forming), EC 4.1.1.19
   H(+) + L-argininium(1+) ⇌ CO(2) + agmatinium(2+)  (intracellular)
   Genes: Moth_0041 or MetaCyc_GH0A_49_MONOMER or MetaCyc_GH0A_2346_MONOMER
   KEGG R00566

31. Carbon-dioxide:ammonia ligase (ADP-forming,carbamate-phosphorylating), EC 6.3.4.16
   3 H(+) + carbamoyl phosphate(2-) + 2 ADP + phosphate ⇌ CO(2) + NH4(+) + H2O + 2 ATP  (intracellular)
   Genes: Moth_1948 or Moth_2117 or MetaCyc_GH0A_917_MONOMER or MetaCyc_GH0A_918_MONOMER
   KEGG R00149

32. Creatinine iminohydrolase, EC 3.5.4.1, 3.5.4.21
   H(+) + creatinine + H2O ⇌ NH4(+) + N-methylhydantoin  (intracellular)
   Genes: Moth_0460
   KEGG R02922

33. N-Methylimidazolidine-2,4-dione amidohydrolase (ATP-hydrolysing), EC 3.5.2.14
   2 H(+) + N-carbamoylsarcosinate + ADP + phosphate ⇌ N-methylhydantoin + 2 H2O + ATP  (intracellular)
   Genes: Moth_1966 or Moth_1967
   KEGG R03187

34. L-proline:(acceptor) oxidoreductase, EC 1.5.99.8
   H(+) + AH2 + (S)-1-pyrroline-5-carboxylate ⇌ L-proline + an oxidized electron acceptor  (intracellular)
   Genes: Moth_0860
   KEGG R01253

35. N2-Acetyl-L-ornithine amidohydrolase, EC 3.5.1.14, 3.5.1.16
   H2O + N(2)-acetyl-L-ornithine zwitterion ⇌ L-ornithinium(1+) + acetate  (intracellular)
   Genes: Moth_2289 or MetaCyc_GH0A_2553_MONOMER
   KEGG R00669

36. ATP:N-acetyl-L-glutamate 5-phosphotransferase, EC 2.7.2.8
   ATP + N-acetyl-L-glutamate(2-) ⇌ N-acetyl-L-gamma-glutamyl phosphate(3-) + ADP  (intracellular)
   Genes: Moth_2288 or MetaCyc_GH0A_2369_MONOMER
   KEGG R02649

37. Creatinine amidohydrolase, EC 3.5.2.10
   creatinine + H2O ⇌ creatine zwitterion  (intracellular)
   Genes: Moth_2272 or MetaCyc_GH0A_2353_MONOMER
   KEGG R01884

Subsystem: Arginine and proline metabolism